One subsystem of Generated by homology with MetaCyc database (JunGeng/Microbiota-D3), a genome-scale metabolic model of Alistipes putredinis DSM 17216: 3 reactions and 3 genes.

1. adenylosuccinate synthetase;adenylosuccinate synthase, EC 6.3.4.4
   GTP + IMP + L-aspartate -> adenylo-succinate + GDP + 2 H+ + phosphate  (system)
   Genes: ALIPUT_RS06980 [WP_004329119.1]
   Rhea 15753; KEGG R01135

2. adenylosuccinate lyase, EC 4.3.2.2
   adenylo-succinate <-> AMP + fumarate  (system)
   Genes: WP_040293991.1
   Rhea 16856; KEGG R01083

3. adenylate kinase;AMP kinase, EC 2.7.4.3
   AMP + ATP <-> 2 ADP  (system)
   Genes: ALIPUT_RS03955 [WP_004328431.1]
   Rhea 12973; KEGG R00127

Genes: WP_040293991.1, ALIPUT_RS06980, ALIPUT_RS03955

Subsystem: adenosine ribonucleotides de novo biosynthesis